Microbial metabolism in diverse environments - Roseovarius faecimaris (part 1 of 2)
KEGG pathway rom01120
Organism: Roseovarius faecimaris (Prokaryotes > Bacteria > Alphaproteobacteria > Roseovarius)
The steps and any description are KEGG's general ones. This genome's genes are matched to them by orthology.
Class: Pathway map

[Ethylmalonyl pathway (module M00373, complete in this genome)]
(1) Acetyl-CoA <=> Acetoacetyl-CoA. 2 Acetyl-CoA <=> CoA + Acetoacetyl-CoA (R00238, EC 2.3.1.9). Catalysed by acetyl-CoA C-acetyltransferase: EI983_06285, EI983_15200, EI983_17430, EI983_17790.
(2) Acetoacetyl-CoA <=> (R)-3-Hydroxybutanoyl-CoA. (R)-3-Hydroxybutanoyl-CoA + NADP+ <=> Acetoacetyl-CoA + NADPH + H+ (R01977, EC 1.1.1.36). Catalysed by acetoacetyl-CoA reductase: phbB (EI983_17440).
(3) (R)-3-Hydroxybutanoyl-CoA <=> Crotonoyl-CoA. (R)-3-Hydroxybutanoyl-CoA <=> Crotonoyl-CoA + H2O (R03027, EC 4.2.1.55). Catalysed by 3-hydroxybutyryl-CoA dehydratase: EI983_03520.
(4) Crotonoyl-CoA <=> (2S)-Ethylmalonyl-CoA. (2S)-Ethylmalonyl-CoA + NADP+ <=> Crotonoyl-CoA + CO2 + NADPH + H+ (R09291, EC 1.3.1.85). Catalysed by crotonyl-CoA carboxylase/reductase: ccrA (EI983_03055).
(5) (2S)-Ethylmalonyl-CoA <=> (2R)-Ethylmalonyl-CoA (R09979, EC 5.1.99.1). Catalysed by methylmalonyl-CoA/ethylmalonyl-CoA epimerase: mce (EI983_05040).
(6) (2R)-Ethylmalonyl-CoA <=> (2S)-Methylsuccinyl-CoA (R09292, EC 5.4.99.63). Catalysed by ethylmalonyl-CoA mutase: EI983_03065.
(7) (2S)-Methylsuccinyl-CoA <=> 2-Methylfumaryl-CoA. (2S)-Methylsuccinyl-CoA + Electron-transferring flavoprotein <=> 2-Methylfumaryl-CoA + Reduced electron-transferring flavoprotein (R09293, EC 1.3.8.12). Catalysed by (2S)-methylsuccinyl-CoA dehydrogenase: EI983_14390.
(8) 2-Methylfumaryl-CoA <=> L-erythro-3-Methylmalyl-CoA. L-erythro-3-Methylmalyl-CoA <=> 2-Methylfumaryl-CoA + H2O (R05076, EC 4.2.1.148). Catalysed by 2-methylfumaryl-CoA hydratase: EI983_02915.
(9) L-erythro-3-Methylmalyl-CoA <=> Propanoyl-CoA + Glyoxylate. Propanoyl-CoA + Glyoxylate <=> L-erythro-3-Methylmalyl-CoA (R00934, EC 4.1.3.24). Catalysed by malyl-CoA/(S)-citramalyl-CoA lyase: EI983_00710, EI983_08270.
(10) Glyoxylate <=> L-Malyl-CoA. L-Malyl-CoA <=> Acetyl-CoA + Glyoxylate (R00473, EC 4.1.3.24). Catalysed by malyl-CoA/(S)-citramalyl-CoA lyase: EI983_00710, EI983_08270.
(11) L-Malyl-CoA <=> (S)-Malate. L-Malyl-CoA + H2O <=> (S)-Malate + CoA (R10612, EC 3.1.2.30). Catalysed by (3S)-malyl-CoA thioesterase: EI983_02900.
(12) From the product of step 9: Propanoyl-CoA <=> (S)-Methylmalonyl-CoA. ATP + Propanoyl-CoA + HCO3- <=> ADP + Orthophosphate + (S)-Methylmalonyl-CoA (R01859, EC 6.4.1.3). Catalysed by propionyl-CoA carboxylase alpha subunit: EI983_05675; propionyl-CoA carboxylase beta subunit: EI983_05650.
(13) (S)-Methylmalonyl-CoA <=> (R)-Methylmalonyl-CoA. (R)-Methylmalonyl-CoA <=> (S)-Methylmalonyl-CoA (R02765, EC 5.1.99.1). Catalysed by methylmalonyl-CoA/ethylmalonyl-CoA epimerase: mce.
(14) (R)-Methylmalonyl-CoA <=> Succinyl-CoA (R00833, EC 5.4.99.2). Catalysed by methylmalonyl-CoA mutase: EI983_05700.

[Pentose phosphate pathway (Pentose phosphate cycle) (module M00004, complete in this genome)]
(1) beta-D-Glucose 6-phosphate <=> D-Glucono-1,5-lactone 6-phosphate. beta-D-Glucose 6-phosphate + NADP+ <=> D-Glucono-1,5-lactone 6-phosphate + NADPH + H+ (R02736, EC 1.1.1.363, 1.1.1.49). Catalysed by glucose-6-phosphate 1-dehydrogenase: zwf (EI983_07980). Alternatively: beta-D-Glucose 6-phosphate + NAD+ <=> D-Glucono-1,5-lactone 6-phosphate + NADH + H+ (R10907, EC 1.1.1.363). Catalysed by glucose-6-phosphate 1-dehydrogenase: zwf.
(2) D-Glucono-1,5-lactone 6-phosphate <=> 6-Phospho-D-gluconate. D-Glucono-1,5-lactone 6-phosphate + H2O <=> 6-Phospho-D-gluconate (R02035, EC 3.1.1.31). Catalysed by 6-phosphogluconolactonase: pgl (EI983_07985).
(3) 6-Phospho-D-gluconate <=> D-Ribulose 5-phosphate. 6-Phospho-D-gluconate + NADP+ <=> D-Ribulose 5-phosphate + CO2 + NADPH + H+ (R01528, EC 1.1.1.44). Catalysed by 6-phosphogluconate dehydrogenase: gndA (EI983_01320). Alternatively: 6-Phospho-D-gluconate + NAD+ <=> D-Ribulose 5-phosphate + CO2 + NADH + H+ (R10221, EC 1.1.1.343). Catalysed by 6-phosphogluconate dehydrogenase: gndA.
(4) D-Ribulose 5-phosphate <=> D-Xylulose 5-phosphate (R01529, EC 5.1.3.1). Catalysed by ribulose-phosphate 3-epimerase: EI983_17370.
(5) From the product of step 3: D-Ribulose 5-phosphate <=> D-Ribose 5-phosphate. D-Ribose 5-phosphate <=> D-Ribulose 5-phosphate (R01056, EC 5.3.1.6). Catalysed by ribose 5-phosphate isomerase A: rpiA (EI983_16455).
(6) D-Ribose 5-phosphate + D-Xylulose 5-phosphate <=> Sedoheptulose 7-phosphate + D-Glyceraldehyde 3-phosphate. Sedoheptulose 7-phosphate + D-Glyceraldehyde 3-phosphate <=> D-Ribose 5-phosphate + D-Xylulose 5-phosphate (R01641, EC 2.2.1.1). Catalysed by transketolase: tkt (EI983_10555).
(7) Sedoheptulose 7-phosphate + D-Glyceraldehyde 3-phosphate <=> D-Erythrose 4-phosphate + D-Fructose 6-phosphate (R08575, EC 2.2.1.2). Catalysed by transaldolase: fsa (EI983_13840).
(8) D-Erythrose 4-phosphate + D-Xylulose 5-phosphate <=> D-Fructose 6-phosphate + D-Glyceraldehyde 3-phosphate. D-Fructose 6-phosphate + D-Glyceraldehyde 3-phosphate <=> D-Erythrose 4-phosphate + D-Xylulose 5-phosphate (R01067, EC 2.2.1.1). Catalysed by transketolase: tkt.
(9) D-Fructose 6-phosphate <=> alpha-D-Glucose 6-phosphate. alpha-D-Glucose 6-phosphate <=> D-Fructose 6-phosphate (R13199, EC 5.3.1.9). Catalysed by glucose-6-phosphate isomerase: EI983_07990.
(10) alpha-D-Glucose 6-phosphate <=> beta-D-Glucose 6-phosphate (R02739, EC 5.3.1.9). Catalysed by glucose-6-phosphate isomerase: EI983_07990.

[Denitrification, nitrate => nitrogen (module M00529, complete in this genome)]
(1) Nitrate <=> Nitrite. Nitrite + Acceptor + H2O <=> Nitrate + Reduced acceptor (R00798, EC 1.7.99.-). Catalysed by nitrate reductase (cytochrome): napA (EI983_01350); nitrate reductase (cytochrome), electron transfer subunit: EI983_01335.
  Alternative to step 1: Nitrate => Nitrite. 2 Ferrocytochrome + Nitrate <=> 2 Ferricytochrome + Nitrite + H2O (R03071, EC 1.9.6.1). Catalysed by nitrate reductase (cytochrome): napA.
(2) Nitrite <=> Nitric oxide. Nitric oxide + H2O + Ferricytochrome c <=> Nitrite + Ferrocytochrome c + H+ (R00783, EC 1.7.2.1). Catalysed by nitrite reductase (NO-forming) / hydroxylamine reductase: EI983_08695. Alternatively: Nitric oxide + H2O + Oxidized azurin <=> Nitrite + Reduced azurin + H+ (R00785, EC 1.7.2.1). Catalysed by nitrite reductase (NO-forming) / hydroxylamine reductase: EI983_08695.
(3) Nitric oxide <=> Nitrous oxide. 2 Nitric oxide + 2 Ferrocytochrome c + 2 H+ <=> Nitrous oxide + 2 Ferricytochrome c + H2O (R00294, EC 1.7.2.5). Catalysed by nitric oxide reductase subunit C: EI983_08745; nitric oxide reductase subunit B: EI983_08740.
(4) Nitrous oxide <=> Nitrogen. Nitrogen + 2 Ferricytochrome c + H2O <=> Nitrous oxide + 2 Ferrocytochrome c + 2 H+ (R02804, EC 1.7.2.4). Catalysed by nitrous-oxide reductase: nosZ (EI983_08830).

[Phosphate acetyltransferase-acetate kinase pathway, acetyl-CoA => acetate (module M00579, complete in this genome)]
(1) Acetyl-CoA <=> Acetyl phosphate. Acetyl-CoA + Orthophosphate <=> CoA + Acetyl phosphate (R00230, EC 2.3.1.8). Catalysed by phosphate acetyltransferase: EI983_01740.
(2) Acetyl phosphate <=> Acetate. ATP + Acetate <=> ADP + Acetyl phosphate (R00315, EC 2.7.2.1). Catalysed by acetate kinase: EI983_01745.

[CAM (Crassulacean acid metabolism), light (module M00169, complete in this genome)]
(1) (S)-Malate <=> Pyruvate + CO2. (S)-Malate + NADP+ <=> Pyruvate + CO2 + NADPH + H+ (R00216, EC 1.1.1.40). Catalysed by malate dehydrogenase (oxaloacetate-decarboxylating)(NADP+): EI983_13095, EI983_18435.
(2) Pyruvate <=> Phosphoenolpyruvate. ATP + Pyruvate + Orthophosphate <=> AMP + Phosphoenolpyruvate + Diphosphate (R00206, EC 2.7.9.1). Catalysed by pyruvate, orthophosphate dikinase: EI983_05240.

[3-Hydroxypropionate bi-cycle (module M00376, partly present)]
(1) Acetyl-CoA <=> Malonyl-CoA. ATP + Acetyl-CoA + HCO3- <=> ADP + Orthophosphate + Malonyl-CoA (R00742, EC 6.4.1.2). Catalysed by acetyl-CoA carboxylase, biotin carboxylase subunit: EI983_01780, accC (EI983_09440), EI983_15380; acetyl-CoA carboxylase carboxyl transferase subunit alpha: EI983_15905; acetyl-CoA carboxylase carboxyl transferase subunit beta: EI983_15495; acetyl-CoA carboxylase biotin carboxyl carrier protein: EI983_01775, accB (EI983_09435), EI983_15385.
(2) Malonyl-CoA <=> 3-Oxopropanoate. Reaction R00740. No gene is listed for this step.
(3) 3-Oxopropanoate <=> 3-Hydroxypropanoate. Reaction R09289. No gene is listed for this step.
(4) 3-Hydroxypropanoate <=> 3-Hydroxypropionyl-CoA. Reaction R09286. No gene is listed for this step.
(5) 3-Hydroxypropionyl-CoA <=> Propenoyl-CoA. 3-Hydroxypropionyl-CoA <=> Propenoyl-CoA + H2O (R03045, EC 4.2.1.17). Catalysed by 3-hydroxyacyl-CoA dehydrogenase / enoyl-CoA hydratase / 3-hydroxybutyryl-CoA epimerase: EI983_06270.
(6) Propenoyl-CoA <=> Propanoyl-CoA. Propanoyl-CoA + NADP+ <=> Propenoyl-CoA + NADPH + H+ (R00919, EC 1.3.1.-). Catalysed by acrylyl-CoA reductase (NADPH): EI983_06400.
(7) Propanoyl-CoA <=> (S)-Methylmalonyl-CoA. Reaction R01859 (EI983_05675, EI983_05650), as in step 12 of module M00373.
(8) (S)-Methylmalonyl-CoA <=> (R)-Methylmalonyl-CoA. Reaction R02765 (mce), as in step 13 of module M00373.
(9) (R)-Methylmalonyl-CoA <=> Succinyl-CoA. Reaction R00833 (EI983_05700), as in step 14 of module M00373.
(10) Succinyl-CoA <=> Succinate. Reaction R00406. No gene is listed for this step.
(11) Succinate <=> Fumarate. Quinone + Succinate <=> Hydroquinone + Fumarate (R02164, EC 1.3.5.1). Catalysed by succinate dehydrogenase flavoprotein subunit: EI983_03165; succinate dehydrogenase iron-sulfur subunit: EI983_03185; succinate dehydrogenase cytochrome b subunit: sdhC (EI983_03155); succinate dehydrogenase membrane anchor subunit: sdhD (EI983_03160).
(12) Fumarate <=> (S)-Malate. (S)-Malate <=> Fumarate + H2O (R01082, EC 4.2.1.2). Catalysed by fumarate hydratase, class I: EI983_08690; fumarate hydratase, class II: fumC (EI983_08530).
(13) (S)-Malate <=> L-Malyl-CoA. Reaction R00406. No gene is listed for this step.
(14) L-Malyl-CoA <=> Acetyl-CoA + Glyoxylate. Reaction R00473 (EI983_00710, EI983_08270), as in step 10 of module M00373.
(15) From the product of step 6: Propanoyl-CoA <=> L-erythro-3-Methylmalyl-CoA. Reaction R00934 (EI983_00710, EI983_08270), as in step 9 of module M00373.
(16) L-erythro-3-Methylmalyl-CoA <=> 2-Methylfumaryl-CoA. Reaction R05076 (EI983_02915), as in step 8 of module M00373.
(17) 2-Methylfumaryl-CoA <=> 3-Methylfumaryl-CoA. Reaction R09283. No gene is listed for this step.
(18) 3-Methylfumaryl-CoA <=> (3S)-Citramalyl-CoA. 3-Methylfumaryl-CoA + H2O <=> (3S)-Citramalyl-CoA (R09282, EC 4.2.1.153). Catalysed by 3-methylfumaryl-CoA hydratase: EI983_15855.
(19) (3S)-Citramalyl-CoA <=> Acetyl-CoA + Pyruvate (R00237, EC 4.1.3.25). Catalysed by malyl-CoA/(S)-citramalyl-CoA lyase: EI983_00710, EI983_08270.

[Reductive pentose phosphate cycle (Calvin cycle) (module M00165, partly present)]
(1) CO2 + D-Ribulose 1,5-bisphosphate <=> 3-Phospho-D-glycerate. Reaction R00024. No gene is listed for this step.
(2) 3-Phospho-D-glycerate <=> 3-Phospho-D-glyceroyl phosphate. ATP + 3-Phospho-D-glycerate <=> ADP + 3-Phospho-D-glyceroyl phosphate (R01512, EC 2.7.2.3). Catalysed by phosphoglycerate kinase: EI983_10835.
(3) 3-Phospho-D-glyceroyl phosphate <=> D-Glyceraldehyde 3-phosphate. D-Glyceraldehyde 3-phosphate + Orthophosphate + NAD+ <=> 3-Phospho-D-glyceroyl phosphate + NADH + H+ (R01061, EC 1.2.1.12). Catalysed by glyceraldehyde 3-phosphate dehydrogenase (phosphorylating): EI983_06375, gap (EI983_10575), gap (EI983_10595).
(4) D-Glyceraldehyde 3-phosphate <=> Glycerone phosphate (R01015, EC 5.3.1.1). Catalysed by triosephosphate isomerase (TIM): EI983_10475.
(5) D-Glyceraldehyde 3-phosphate + Glycerone phosphate <=> D-Fructose 1,6-bisphosphate. D-Fructose 1,6-bisphosphate <=> Glycerone phosphate + D-Glyceraldehyde 3-phosphate (R01068, EC 4.1.2.13). Catalysed by fructose-bisphosphate aldolase, class I: EI983_10855.
(6) D-Fructose 1,6-bisphosphate <=> D-Fructose 6-phosphate. D-Fructose 1,6-bisphosphate + H2O <=> D-Fructose 6-phosphate + Orthophosphate (R00762, EC 3.1.3.11). Catalysed by fructose-1,6-bisphosphatase II / sedoheptulose-1,7-bisphosphatase: glpX (EI983_12555).
(7) D-Fructose 6-phosphate + D-Glyceraldehyde 3-phosphate <=> D-Erythrose 4-phosphate + D-Xylulose 5-phosphate. Reaction R01067 (tkt), as in step 8 of module M00004.
(8) D-Erythrose 4-phosphate + Glycerone phosphate <=> Sedoheptulose 1,7-bisphosphate. Sedoheptulose 1,7-bisphosphate <=> Glycerone phosphate + D-Erythrose 4-phosphate (R01829, EC 4.1.2.13). Catalysed by fructose-bisphosphate aldolase, class I: EI983_10855.
(9) From the product of step 7: D-Erythrose 4-phosphate + D-Fructose 6-phosphate <=> Sedoheptulose 7-phosphate + D-Glyceraldehyde 3-phosphate. Reaction R08575 (fsa), as in step 7 of module M00004.
(10) From the product of step 8: Sedoheptulose 1,7-bisphosphate <=> Sedoheptulose 7-phosphate. Sedoheptulose 1,7-bisphosphate + H2O <=> Sedoheptulose 7-phosphate + Orthophosphate (R01845, EC 3.1.3.11, 3.1.3.37). Catalysed by fructose-1,6-bisphosphatase II / sedoheptulose-1,7-bisphosphatase: glpX.
(11) Sedoheptulose 7-phosphate + D-Glyceraldehyde 3-phosphate <=> D-Ribose 5-phosphate + D-Xylulose 5-phosphate. Reaction R01641 (tkt), as in step 6 of module M00004.
(12) D-Ribose 5-phosphate <=> D-Ribulose 5-phosphate. Reaction R01056 (rpiA), as in step 5 of module M00004.
(13) From the product of step 11: D-Xylulose 5-phosphate <=> D-Ribulose 5-phosphate. Reaction R01529 (EI983_17370), as in step 4 of module M00004.
(14) D-Ribulose 5-phosphate <=> D-Ribulose 1,5-bisphosphate. Reaction R01523. No gene is listed for this step.

[Methylaspartate cycle (module M00740, partly present)]
(1) Oxaloacetate + Acetyl-CoA <=> Citrate. Citrate + CoA <=> Acetyl-CoA + H2O + Oxaloacetate (R00351, EC 2.3.3.1). Catalysed by citrate synthase: gltA (EI983_07290).
(2) Citrate <=> cis-Aconitate. Citrate <=> cis-Aconitate + H2O (R01325, EC 4.2.1.3). Catalysed by aconitate hydratase: acnA (EI983_10925).
(3) cis-Aconitate <=> Isocitrate. Isocitrate <=> cis-Aconitate + H2O (R01900, EC 4.2.1.3). Catalysed by aconitate hydratase: acnA.
(4) Isocitrate <=> Oxalosuccinate. Isocitrate + NADP+ <=> Oxalosuccinate + NADPH + H+ (R01899, EC 1.1.1.42). Catalysed by isocitrate dehydrogenase: EI983_09105.
(5) Oxalosuccinate <=> 2-Oxoglutarate. Oxalosuccinate <=> 2-Oxoglutarate + CO2 (R00268, EC 1.1.1.42). Catalysed by isocitrate dehydrogenase: EI983_09105.
(6) 2-Oxoglutarate <=> L-Glutamate. L-Glutamate + NADP+ + H2O <=> 2-Oxoglutarate + Ammonia + NADPH + H+ (R00248, EC 1.4.1.13, 1.4.1.3). Catalysed by glutamate dehydrogenase (NAD(P)+): EI983_12500; glutamate synthase (NADPH) large chain: EI983_18080; glutamate synthase (NADPH) small chain: EI983_18085.
(7) L-Glutamate <=> L-threo-3-Methylaspartate. Reaction R00262. No gene is listed for this step.
(8) L-threo-3-Methylaspartate <=> Mesaconate. Reaction R03696. No gene is listed for this step.
(9) Mesaconate <=> 2-Methylfumaryl-CoA. Reaction R10904. No gene is listed for this step.
(10) 2-Methylfumaryl-CoA <=> L-erythro-3-Methylmalyl-CoA. Reaction R05076 (EI983_02915), as in step 8 of module M00373.
(11) L-erythro-3-Methylmalyl-CoA <=> Glyoxylate. Reaction R00934 (EI983_00710, EI983_08270), as in step 9 of module M00373.
(12) Glyoxylate + Acetyl-CoA <=> L-Malyl-CoA. Reaction R00473 (EI983_00710, EI983_08270), as in step 10 of module M00373.
(13) L-Malyl-CoA <=> (S)-Malate. Reaction R10612 (EI983_02900), as in step 11 of module M00373.
(14) (S)-Malate <=> Oxaloacetate. (S)-Malate + NAD+ <=> Oxaloacetate + NADH + H+ (R00342, EC 1.1.1.37). Catalysed by malate dehydrogenase: mdh (EI983_02885).

[Reductive citrate cycle (Arnon-Buchanan cycle) (module M00173, partly present)]
(1) Acetyl-CoA <=> Pyruvate. Reaction R01196 or R10866. No gene is listed for this step.
(2) Pyruvate <=> Phosphoenolpyruvate. Reaction R00206 (EI983_05240), as in step 2 of module M00169.
(3) Phosphoenolpyruvate <=> Oxaloacetate. Reaction R00345. No gene is listed for this step.
  Alternative to steps 2-3: Pyruvate <=> Oxaloacetate. ATP + Pyruvate + HCO3- <=> ADP + Orthophosphate + Oxaloacetate (R00344, EC 6.4.1.1). Catalysed by pyruvate carboxylase: EI983_11985.
(4) Oxaloacetate <=> (S)-Malate. Reaction R00342 (mdh), as in step 14 of module M00740.
(5) (S)-Malate <=> Fumarate. Reaction R01082 (EI983_08690, fumC), as in step 12 of module M00376.
(6) Fumarate <=> Succinate. Reaction R02164 (EI983_03165, EI983_03185, sdhC, sdhD), as in step 11 of module M00376.
(7) Succinate <=> Succinyl-CoA. ATP + Succinate + CoA <=> ADP + Orthophosphate + Succinyl-CoA (R00405, EC 6.2.1.5). Catalysed by succinyl-CoA synthetase alpha subunit: sucD (EI983_02875); succinyl-CoA synthetase beta subunit: EI983_02880.
(8) Succinyl-CoA <=> 2-Oxoglutarate. Reaction R01197. No gene is listed for this step.
(9) 2-Oxoglutarate <=> Isocitrate. Isocitrate + NADP+ <=> 2-Oxoglutarate + CO2 + NADPH + H+ (R00267, EC 1.1.1.42). Catalysed by isocitrate dehydrogenase: EI983_09105.
(10) Isocitrate <=> cis-Aconitate. Reaction R01900 (acnA), as in step 3 of module M00740.
(11) cis-Aconitate <=> Citrate. Reaction R01325 (acnA), as in step 2 of module M00740.
(12) Citrate <=> (3S)-Citryl-CoA. Reaction R01322. No gene is listed for this step.
(13) (3S)-Citryl-CoA <=> Oxaloacetate + Acetyl-CoA. Reaction R00354. No gene is listed for this step.

[Formaldehyde assimilation, serine pathway (module M00346, partly present)]
(1) Glycine <=> L-Serine. 5,10-Methylenetetrahydrofolate + Glycine + H2O <=> Tetrahydrofolate + L-Serine (R00945, EC 2.1.2.1). Catalysed by glycine hydroxymethyltransferase: EI983_12280, EI983_13115.
(2) L-Serine <=> Hydroxypyruvate. L-Serine + Glyoxylate <=> Hydroxypyruvate + Glycine (R00588, EC 2.6.1.45). Catalysed by alanine-glyoxylate transaminase / serine-glyoxylate transaminase / serine-pyruvate transaminase: EI983_03815, EI983_08285, EI983_13285.
(3) Hydroxypyruvate <=> D-Glycerate. D-Glycerate + NAD+ <=> Hydroxypyruvate + NADH + H+ (R01388, EC 1.1.1.26, 1.1.1.81). Catalysed by glyoxylate reductase: EI983_16230; glyoxylate/hydroxypyruvate reductase: EI983_03295.
(4) D-Glycerate <=> 2-Phospho-D-glycerate. D-Glycerate + ATP <=> 2-Phospho-D-glycerate + ADP (R08572, EC 2.7.1.165). Catalysed by glycerate 2-kinase: EI983_01975, EI983_15420.
(5) 2-Phospho-D-glycerate <=> Phosphoenolpyruvate. 2-Phospho-D-glycerate <=> Phosphoenolpyruvate + H2O (R00658, EC 4.2.1.11). Catalysed by enolase 1/2/3: EI983_08005.
(6) Phosphoenolpyruvate <=> Oxaloacetate. Reaction R00345. No gene is listed for this step.
(7) Oxaloacetate <=> (S)-Malate. Reaction R00342 (mdh), as in step 14 of module M00740.
(8) (S)-Malate <=> L-Malyl-CoA. ATP + (S)-Malate + CoA <=> ADP + Orthophosphate + L-Malyl-CoA (R01256, EC 6.2.1.9). Catalysed by malate-CoA ligase subunit alpha: sucD (EI983_08260); malate-CoA ligase subunit beta: EI983_08265.
(9) L-Malyl-CoA <=> Glyoxylate. Reaction R00473 (EI983_00710, EI983_08270), as in step 10 of module M00373.
(10) Glyoxylate <=> Glycine. Reaction R00588 (EI983_03815, EI983_08285, EI983_13285), as in step 2 of module M00346.

[Ectoine biosynthesis, aspartate => ectoine (module M00033, partly present)]
(1) L-Aspartate <=> 4-Phospho-L-aspartate. ATP + L-Aspartate <=> ADP + 4-Phospho-L-aspartate (R00480, EC 2.7.2.4). Catalysed by aspartate kinase: EI983_04135.
(2) 4-Phospho-L-aspartate <=> L-Aspartate 4-semialdehyde. L-Aspartate 4-semialdehyde + Orthophosphate + NADP+ <=> 4-Phospho-L-aspartate + NADPH + H+ (R02291, EC 1.2.1.11). Catalysed by aspartate-semialdehyde dehydrogenase: EI983_02205.
(3) L-Aspartate 4-semialdehyde <=> L-2,4-Diaminobutanoate. L-Glutamate + L-Aspartate 4-semialdehyde <=> 2-Oxoglutarate + L-2,4-Diaminobutanoate (R06977, EC 2.6.1.76). Catalysed by L-2,4-diaminobutyrate transaminase: EI983_17920.
(4) L-2,4-Diaminobutanoate <=> N(gamma)-Acetyldiaminobutyrate. Reaction R06978. No gene is listed for this step.
(5) N(gamma)-Acetyldiaminobutyrate <=> Ectoine. N(gamma)-Acetyldiaminobutyrate <=> H2O + Ectoine (R06979, EC 4.2.1.108). Catalysed by L-ectoine synthase: EI983_04925.

[Dimethylsulfoniopropionate (DMSP) degradation, demethylation pathway, DMSP => methanethiol (module M00990, partly present)]
(1) S,S-Dimethyl-beta-propiothetin <=> 3-(Methylthio)propanoate. S,S-Dimethyl-beta-propiothetin + Tetrahydrofolate <=> 3-(Methylthio)propanoate + 5-Methyltetrahydrofolate (R10333, EC 2.1.1.269). Catalysed by dimethylsulfoniopropionate demethylase: EI983_06395.
(2) 3-(Methylthio)propanoate <=> 3-(Methylthio)propanoyl-CoA. ATP + 3-(Methylthio)propanoate + CoA <=> AMP + Diphosphate + 3-(Methylthio)propanoyl-CoA (R10820, EC 6.2.1.44). Catalysed by 3-(methylthio)propionyl---CoA ligase: EI983_06255, EI983_17375.
(3) 3-(Methylthio)propanoyl-CoA <=> 3-(Methylthio)acryloyl-CoA. 3-(Methylthio)propanoyl-CoA + Acceptor <=> 3-(Methylthio)acryloyl-CoA + Reduced acceptor (R11130, EC 1.3.99.41). Catalysed by 3-(methylsulfanyl)propanoyl-CoA dehydrogenase: EI983_00765, EI983_06305.
(4) 3-(Methylthio)acryloyl-CoA <=> Methanethiol + Acetaldehyde. Reaction R10936. No gene is listed for this step.

[Further reactions]
  Crotonoyl-CoA <=> (S)-3-Hydroxybutanoyl-CoA. (S)-3-Hydroxybutanoyl-CoA <=> Crotonoyl-CoA + H2O (R03026, EC 4.2.1.17). Catalysed by 3-hydroxyacyl-CoA dehydrogenase / enoyl-CoA hydratase / 3-hydroxybutyryl-CoA epimerase: EI983_06270.
  (S)-3-Hydroxybutanoyl-CoA <=> Acetoacetyl-CoA. (S)-3-Hydroxybutanoyl-CoA + NAD+ <=> Acetoacetyl-CoA + NADH + H+ (R01975, EC 1.1.1.35). Catalysed by 3-hydroxyacyl-CoA dehydrogenase / enoyl-CoA hydratase / 3-hydroxybutyryl-CoA epimerase: EI983_06270; 3-hydroxyacyl-CoA dehydrogenase: EI983_09355.
  Catechol <=> 2-Hydroxymuconate semialdehyde. Catechol + Oxygen <=> 2-Hydroxymuconate semialdehyde (R00816, EC 1.13.11.2). Catalysed by catechol 2,3-dioxygenase: EI983_03140.
  2-Hydroxymuconate <=> gamma-Oxalocrotonate (R03966, EC 5.3.2.6). Catalysed by 4-oxalocrotonate tautomerase: EI983_03540.
  Acetaldehyde <=> Acetyl-CoA. Acetaldehyde + CoA + NAD+ <=> Acetyl-CoA + NADH + H+ (R00228, EC 1.2.1.10). Catalysed by acetaldehyde dehydrogenase (acetylating): EI983_13905.
  4-Methylcatechol <=> 2-Hydroxy-5-methyl-cis,cis-muconic semialdehyde. 4-Methylcatechol + Oxygen <=> 2-Hydroxy-5-methyl-cis,cis-muconic semialdehyde (R05295, EC 1.13.11.2). Catalysed by catechol 2,3-dioxygenase: EI983_03140.
  2-Hydroxy-5-methyl-cis,cis-muconate <=> 2-Oxo-5-methyl-cis-muconate (R05389, EC 5.3.2.6). Catalysed by 4-oxalocrotonate tautomerase: EI983_03540.
  5-Oxopentanoate <=> Glutarate. 5-Oxopentanoate + NAD+ + H2O <=> Glutarate + NADH + H+ (R02401, EC 1.2.1.20). Catalysed by succinate-semialdehyde dehydrogenase / glutarate-semialdehyde dehydrogenase: EI983_15350, EI983_17210.
  Glutarate <=> Glutaryl-CoA. Glutarate + Succinyl-CoA <=> Glutaryl-CoA + Succinate (R13035, EC 2.8.3.-). Catalysed by glutaryl-CoA transferase: EI983_16900.
  Glutaryl-CoA <=> Crotonoyl-CoA. Glutaryl-CoA + Electron-transferring flavoprotein <=> Crotonoyl-CoA + Reduced electron-transferring flavoprotein + CO2 (R02488, EC 1.3.8.6). Catalysed by glutaryl-CoA dehydrogenase: EI983_08990.
  Delta1-Piperideine-2-carboxylate <=> L-Pipecolate. L-Pipecolate + NADP+ <=> Delta1-Piperideine-2-carboxylate + NADPH + H+ (R02203, EC 1.5.1.21). Catalysed by delta1-piperideine-2-carboxylate reductase: EI983_04780.
  trans-Cinnamate <=> cis-3-(3-Carboxyethenyl)-3,5-cyclohexadiene-1,2-diol. trans-Cinnamate + Oxygen + NADH + H+ <=> cis-3-(3-Carboxyethenyl)-3,5-cyclohexadiene-1,2-diol + NAD+ (R06783, EC 1.14.12.19). Catalysed by 3-phenylpropionate/trans-cinnamate dioxygenase ferredoxin reductase component: EI983_15265.
  2-(1,2-Epoxy-1,2-dihydrophenyl)acetyl-CoA <=> 2-Oxepin-2(3H)-ylideneacetyl-CoA (R09837, EC 5.3.3.18). Catalysed by 2-(1,2-epoxy-1,2-dihydrophenyl)acetyl-CoA isomerase: EI983_07285.
  3-Oxo-5,6-dehydrosuberyl-CoA <=> 5-Carboxy-2-pentenoyl-CoA. 3-Oxo-5,6-dehydrosuberyl-CoA + CoA <=> 5-Carboxy-2-pentenoyl-CoA + Acetyl-CoA (R09839, EC 2.3.1.223). Catalysed by 2-(1,2-epoxy-1,2-dihydrophenyl)acetyl-CoA isomerase: EI983_07285.
  5-Carboxy-2-pentenoyl-CoA <=> (3S)-3-Hydroxyadipyl-CoA. 5-Carboxy-2-pentenoyl-CoA + H2O <=> (3S)-3-Hydroxyadipyl-CoA (R06942, EC 4.2.1.17). Catalysed by 3-hydroxyacyl-CoA dehydrogenase / enoyl-CoA hydratase / 3-hydroxybutyryl-CoA epimerase: EI983_06270.
  (3S)-3-Hydroxyadipyl-CoA <=> 3-Oxoadipyl-CoA. (3S)-3-Hydroxyadipyl-CoA + NAD+ <=> 3-Oxoadipyl-CoA + NADH + H+ (R06941, EC 1.1.1.157, 1.1.1.35). Catalysed by 3-hydroxybutyryl-CoA dehydrogenase: EI983_14200; 3-hydroxyacyl-CoA dehydrogenase / enoyl-CoA hydratase / 3-hydroxybutyryl-CoA epimerase: EI983_06270.
  Acetate <=> Acetyl-CoA. ATP + Acetate + CoA <=> AMP + Diphosphate + Acetyl-CoA (R00235, EC 6.2.1.1). Catalysed by acetyl-CoA synthetase: EI983_06710, acs (EI983_09415), acs (EI983_17110).
  Formate + Tetrahydrofolate <=> 10-Formyltetrahydrofolate. Tetrahydrofolate + Formate + ATP <=> ADP + Orthophosphate + 10-Formyltetrahydrofolate (R00943, EC 6.3.4.3). Catalysed by formate--tetrahydrofolate ligase: EI983_04225.
  10-Formyltetrahydrofolate <=> 5,10-Methenyltetrahydrofolate. 5,10-Methenyltetrahydrofolate + H2O <=> 10-Formyltetrahydrofolate + H+ (R01655, EC 3.5.4.9). Catalysed by methylenetetrahydrofolate dehydrogenase (NADP+) / methenyltetrahydrofolate cyclohydrolase: folD (EI983_04230).
  5,10-Methenyltetrahydrofolate <=> 5,10-Methylenetetrahydrofolate. 5,10-Methylenetetrahydrofolate + NADP+ <=> 5,10-Methenyltetrahydrofolate + NADPH (R01220, EC 1.5.1.5). Catalysed by methylenetetrahydrofolate dehydrogenase (NADP+) / methenyltetrahydrofolate cyclohydrolase: folD.
  5,10-Methylenetetrahydrofolate <=> 5-Methyltetrahydrofolate. 5-Methyltetrahydrofolate + NAD+ <=> 5,10-Methylenetetrahydrofolate + NADH + H+ (R07168, EC 1.5.1.54). Catalysed by methylenetetrahydrofolate reductase (NADH): EI983_08910, metF (EI983_11940).
  Maleic acid <=> Fumarate (R01087, EC 5.2.1.1). Catalysed by maleate isomerase: EI983_00345, EI983_04420, EI983_07565.
  (2R)-3-Sulfolactate <=> 3-Sulfopyruvate. (2R)-3-Sulfolactate + NAD+ <=> 3-Sulfopyruvate + NADH + H+ (R07136, EC 1.1.1.37). Catalysed by malate dehydrogenase: mdh.
  D-Galactonate <=> 2-Dehydro-3-deoxy-D-galactonate. D-Galactonate <=> 2-Dehydro-3-deoxy-D-galactonate + H2O (R03033, EC 4.2.1.6). Catalysed by galactonate dehydratase: EI983_11695.
  5-Carboxymethyl-2-hydroxymuconate <=> 5-Carboxy-2-oxohept-3-enedioate (R04379, EC 5.3.3.10). Catalysed by 5-carboxymethyl-2-hydroxymuconate isomerase: EI983_00490.
  Trimethylamine <=> 2-(Methylthio)ethanesulfonate. Trimethylamine + Coenzyme M <=> 2-(Methylthio)ethanesulfonate + Dimethylamine (R09124, EC 2.1.1.250). Catalysed by trimethylamine---corrinoid protein Co-methyltransferase: EI983_00585, EI983_01905, EI983_07595, EI983_08865, EI983_08875, EI983_10810, EI983_10880, EI983_11815, EI983_18045.
  3-Oxopropanoate <=> Acetyl-CoA. 3-Oxopropanoate + CoA + NAD+ <=> Acetyl-CoA + CO2 + NADH + H+ (R00705, EC 1.2.1.18, 1.2.1.27). Catalysed by malonate-semialdehyde dehydrogenase (acetylating) / methylmalonate-semialdehyde dehydrogenase: EI983_10615.
  3-Oxopropanoate <=> Acetyl-CoA. 3-Oxopropanoate + CoA + NADP+ <=> Acetyl-CoA + CO2 + NADPH + H+ (R00706, EC 1.2.1.18). Catalysed by malonate-semialdehyde dehydrogenase (acetylating) / methylmalonate-semialdehyde dehydrogenase: EI983_10615.
  Oxaloacetate <=> Phosphoenolpyruvate. ATP + Oxaloacetate <=> ADP + Phosphoenolpyruvate + CO2 (R00341, EC 4.1.1.49). Catalysed by phosphoenolpyruvate carboxykinase (ATP): EI983_14240.
  Sulfate <=> Adenylyl sulfate. ATP + Sulfate <=> Diphosphate + Adenylyl sulfate (R00529, EC 2.7.7.4). Catalysed by sulfate adenylyltransferase: EI983_03670.
  3'-Phosphoadenylyl sulfate <=> Sulfite. Thioredoxin + 3'-Phosphoadenylyl sulfate <=> Thioredoxin disulfide + Sulfite + Adenosine 3',5'-bisphosphate (R02021, EC 1.8.4.8). Catalysed by phosphoadenosine phosphosulfate reductase: EI983_10500.
  Sulfite <=> Hydrogen sulfide. Hydrogen sulfide + 3 NADP+ + 3 H2O <=> Sulfite + 3 NADPH + 3 H+ (R00858, EC 1.8.1.2). Catalysed by sulfite reductase (NADPH) hemoprotein beta-component: EI983_10495.
